One subsystem of AGORA2 Escherichia coli E1167, a genome-scale metabolic model of Escherichia coli E1167, version 2.01: 22 reactions and 37 genes.

- ammonioacetone + H2O + O2 → Hydrogen peroxide + methylglyoxal + Ammonium in the cytosol. Aminoacetone:Oxygen Oxidoreductase (Deaminating) (Flavin-Containing) (EC 1.4.3.21, 1.4.3.4, 1.4.3.6), encoded by ERBG_RS10665.
- L-aspartate + ATP → 4-Phospho-L-aspartate + ADP in the cytosol. aspartate kinase, irreversible, encoded by 656372.3.1307.peg or 656372.3.1669.peg or 656372.3.4659.peg.
- L-Aspartate 4-semialdehyde + NADP+ + phosphate ⇌ 4-Phospho-L-aspartate + H+ + NADPH in the cytosol. aspartate-semialdehyde dehydrogenase (EC 1.2.1.11), encoded by 656372.3.2174_2.peg or 656372.3.3739_2.peg.
- Choline + NAD+ → betaine aldehyde + H+ + NADH in the cytosol. choline dehydrogenase (EC 1.1.1.-, 1.1.1.1), encoded by ERBG_RS07925 or (ERBG_RS07835 or ERBG_RS09815 or WP_000737339.1 or ERBG_RS15365 or ERBG_RS05855 or WP_032193129.1 or ERBG_RS19400).
- betaine aldehyde + H2O + NAD+ → glycine betaine + 2 H+ + NADH in the cytosol. betaine-aldehyde dehydrogenase (EC 1.2.1.8), encoded by ERBG_RS07920.
- betaine aldehyde + H2O + NADP+ → glycine betaine + 2 H+ + NADPH in the cytosol. betaine-aldehyde dehydrogenase (EC 1.2.1.8), encoded by ERBG_RS07920.
- L-homoserine + NAD+ ⇌ L-Aspartate 4-semialdehyde + H+ + NADH in the cytosol. homoserine dehydrogenase (NADH) (EC 1.1.1.3), encoded by 656372.3.1669_1.peg or 656372.3.4659_1.peg.
- L-homoserine + NADP+ ⇌ L-Aspartate 4-semialdehyde + H+ + NADPH in the cytosol. homoserine dehydrogenase (NADPH) (EC 1.1.1.3), encoded by 656372.3.1669.peg or 656372.3.4659.peg.
- ATP + L-homoserine → ADP + H+ + O-phosphonato-L-homoserine(2-) in the cytosol. homoserine kinase (EC 2.7.1.39), encoded by 656372.3.1670_6.peg.
- H2O + O-phosphonato-L-homoserine(2-) → phosphate + L-threonine in the cytosol. Threonine Synthase (EC 4.2.3.1), encoded by 656372.3.1671.peg.
- L-threonine → Acetaldehyde + Glycine in the cytosol. Threonine aldolase, encoded by 656372.3.4052.peg.
- Glycine + H+ + Lipoylprotein → S-Aminomethyldihydrolipoylprotein + CO2 in the cytosol. glycine-cleavage complex (EC 1.4.4.2), encoded by ERBG_RS21360.
- S-Aminomethyldihydrolipoylprotein + 5,6,7,8-Tetrahydrofolate → Dihydrolipolprotein + 5,10-Methylenetetrahydrofolate + Ammonium in the cytosol. glycine cleavage complex (EC 2.1.2.10), encoded by (ERBG_RS21350 and ERBG_RS21355) or (WP_001028614.1 or ERBG_RS13450).
- Dihydrolipolprotein + NAD+ → H+ + Lipoylprotein + NADH in the cytosol. glycine-cleavage complex (EC 1.8.1.4), encoded by ERBG_RS14310 or (ERBG_RS21355 and ERBG_RS21360) or unknown genes and ERBG_RS21355).
- L-serine + 5,6,7,8-Tetrahydrofolate ⇌ Glycine + H2O + 5,10-Methylenetetrahydrofolate in the cytosol. Glycine Hydroxymethyltransferase, Reversible (EC 2.1.2.1), encoded by 656372.3.1908.peg.
- Acetyl-CoA + Glycine ⇌ L-2-amino-3-oxobutanoic acid + CoA in the cytosol. glycine C-acetyltransferase (EC 2.3.1.29), encoded by 656372.3.398_5.peg or 656372.3.4257_4.peg.
- NAD+ + L-threonine → L-2-amino-3-oxobutanoic acid + H+ + NADH in the cytosol. L-threonine dehydrogenase (EC 1.1.1.103), encoded by 656372.3.4258.peg.
- L-threonine → 2-Oxobutanoate + Ammonium in the cytosol. L-Threonine Deaminase (EC 4.3.1.19), encoded by 656372.3.4480_3.peg or 656372.3.539_2.peg.
- H2O + H+ + O-Carbamoyl-L-serine ⇌ CO2 + 2 Ammonium + Pyruvate in the cytosol. O-carbamoyl-L-serine ammonia-lyase (decarboxylating; pyruvate-forming), encoded by WP_000626410.1.
- 3-phosphonatooxypyruvate(3-) + L-glutamate → 2-Oxoglutarate + O-Phospho-L-serine in the cytosol. Phosphoserine Transaminase (EC 2.6.1.52), encoded by 656372.3.3044_2.peg.
- H2O + O-Phospho-L-serine → phosphate + L-serine in the cytosol. Phosphoserine Phosphatase (L-Serine) (EC 3.1.3.3), encoded by 656372.3.1652_4.peg.
- D-serine → Ammonium + Pyruvate in the cytosol. d_Serine deaminase (EC 4.3.1.18), encoded by ERBG_RS12845 or WP_000426426.1.

Subsystem: Glycine, serine, alanine, and threonine metabolism